One subsystem of SRR9220450.asm1 (Gibbons-Lab/2021_microbiome_course_data), a genome-scale metabolic model of an organism or community that the file does not name: 20 reactions and 13 genes.
The model file names no subsystems; reactions are grouped by the subsystem or pathway that their identifiers have in BiGG, VMH, KEGG or MetaCyc, so a group may be only a fragment of its pathway.

1. Betaine-aldehyde dehydrogenase, EC 1.2.1.8
   Betaine aldehyde + H2O + NADP+ -> Glycine betaine + 2 H+ + NADPH  (cytosol)
   Genes: k141_32_30

2. Glycine betaine demethylase
   Glycine betaine + H2O + O2 -> N,N-Dimethylglycine + Formaldehyde + Hydrogen peroxide  (cytosol)
   Genes: k141_118_46

3. Dimethylglycine dehydrogenase
   N,N-Dimethylglycine + H2O + NAD+ <-> Formaldehyde + H+ + NADH + Sarcosine  (cytosol)
   Genes: k141_25_68 and k141_60_170

4. Sarcosine oxidase  tetrahydrofolate dependent
   O2 + Sarcosine + 5,6,7,8-Tetrahydrofolate -> Glycine + Hydrogen peroxide + 5,10-Methylenetetrahydrofolate  (cytosol)
   Genes: k141_41_27

5. Creatinase
   Creatine cytosol + H2O -> Sarcosine + Urea  (cytosol)
   Genes: k141_118_248

6. Carnitine 3 dehydrogenase
   L-Carnitine + NAD+ -> 3 dehydrocarnitine + H+ + NADH  (cytosol)

7. 3 oxoacid CoA transferase  Succinyl CoA dehydrocarnitine
   3 dehydrocarnitine + Succinyl-CoA -> 3 dehydrocarnitine coenzyme A + Succinate  (cytosol)
   Genes: k141_96_30 and k141_96_31

8. Glycine betaine CoA C acetyltransferase
   CoA + 3 dehydrocarnitine coenzyme A <-> Acetyl-CoA + Glycine betaine coenzyme A  (cytosol)
   Genes: k141_118_326

9. Glycine betaine CoA thioesterase
   Glycine betaine coenzyme A + H2O -> CoA + Glycine betaine + H+  (cytosol)

10. Gamma glutamyl delta amino valeric acid hydrolase
   Gamma glutamyl gamma delta Aminovalerate acid + H2O -> 5-Aminopentanoate + L-Glutamate  (cytosol)
   Genes: k141_34_135

11. Gamma glutamyl cadaverine synthase
   1,5-Diaminopentane + ATP + L-Glutamate -> ADP + Gamma glutamyl cadaverine synthase + H+ + Phosphate  (cytosol)
   Genes: k141_34_134

12. Gamma glutamyl cadaverine oxidase
   Gamma glutamyl cadaverine synthase + H2O + O2 -> Gamma glutamyl delta Aminopentanal + Hydrogen peroxide + Ammonium  (cytosol)
   Genes: k141_34_138

13. Gamma glutamyl delta aminovalerate dehydrogenase
   Gamma glutamyl delta Aminopentanal + H2O + NAD+ <-> Gamma glutamyl gamma delta Aminovalerate acid + 2 H+ + NADH  (cytosol)
   Genes: k141_34_137

14. Gamma glutamyl diaminopropane synthase
   1 3 Diaminopropane + ATP + L-Glutamate -> ADP + Gamma glutamyl diaminopropane + H+ + Phosphate  (cytosol)
   Genes: k141_34_134

15. Gamma glutamyl diaminopropane oxidase
   Gamma glutamyl diaminopropane + H2O + O2 -> Gamma glutamyl beta Aminopropion aldehyde + Hydrogen peroxide + Ammonium  (cytosol)
   Genes: k141_34_138

16. Gamma glutamyl beta aminopropionate dehydrogenase
   Gamma glutamyl beta Aminopropion aldehyde + H2O + NAD+ <-> Gamma glutamyl gamma beta Aminopropionate + 2 H+ + NADH  (cytosol)
   Genes: k141_34_137

17. Gamma glutamyl beta aminopropionic acid hydrolase
   Gamma glutamyl gamma beta Aminopropionate + H2O -> Beta-Alanine + L-Glutamate  (cytosol)
   Genes: k141_34_135

18. Gamma glutamyl spermidine synthase
   ATP + L-Glutamate + Spermidine -> ADP + Gamma glutamyl spermidine + H+ + Phosphate  (cytosol)
   Genes: k141_34_134

19. Gamma glutamyl spermidine oxidase
   Gamma glutamyl spermidine + H2O + O2 -> 1 3 Diaminopropane + Gamma-glutamyl-gamma-butyraldehyde + Hydrogen peroxide  (cytosol)
   Genes: k141_34_138

20. Gamma glutamyl gamma aminobutyric acid dehydrogenase
   Gamma-glutamyl-gamma-butyraldehyde + H2O + NAD+ <-> Gamma-glutamyl-gamma aminobutyric acid + 2 H+ + NADH  (cytosol)
   Genes: k141_34_137

Subsystem: Alternate Carbon and Nitrogen source, Amines and Polyamines Metabolism